One subsystem of Path2Models BMID000000142543, a genome-scale metabolic model of Chlamydia psittaci NJ1: 2 reactions and 2 genes.
The model assigns no subsystems; reactions are grouped by the KEGG pathway of their KEGG reaction, so a group may be only a fragment of its pathway. Arrows are two-way because the pipeline did not curate directions.

reaction | equation | compartment | EC | gene rule | PMID
ATP:L-aspartate 4-phosphotransferase | ATP + L-aspartate(1-) <-> 4-phosphonato-L-aspartic acid(2-) + ADP | intracellular | 2.7.2.4 | B712_0761 | -
L-Aspartate-4-semialdehyde:NADP+ oxidoreductase (phosphorylating) | H(+) + 4-phosphonato-L-aspartic acid(2-) + NADPH <-> L-aspartate 4-semialdehyde + NADP(+) + phosphate | intracellular | 1.2.1.11 | B712_0762 | -

Genes: B712_0761, B712_0762

Subsystem: Cysteine and methionine metabolism